One subsystem of AGORA2 Streptococcus pneumoniae GA02714, a genome-scale metabolic model of Streptococcus pneumoniae GA02714, version 2.01: 3 reactions and 2 genes.

- Dimethylallyl diphosphate + Isopentenyl diphosphate -> Geranyl diphosphate + Diphosphate in the cytosol. Dimethylallyltranstransferase (EC 2.5.1.1), encoded by unknown gene and CN53_RS09680 and unknown genes.
- Geranyl diphosphate + Isopentenyl diphosphate -> Farnesyl diphosphate + Diphosphate in the cytosol. Geranyltranstransferase (EC 2.5.1.10), encoded by unknown genes and CN53_RS09680.
- Farnesyl diphosphate + Isopentenyl diphosphate -> Diphosphate + trans,trans,cis-Geranylgeranyl diphosphate in the cytosol. Farnesyltranstransferase (Trans, Trans, Cis-Geranylgeranyl Diphosphate-Generating) (EC 2.5.1.-), encoded by CN53_RS05130.

Subsystem: Cholesterol metabolism